Vitamin B12 metabolism in Staphylococcus aureus subsp aureus 112808A
Subsystem of AGORA2 Staphylococcus aureus subsp aureus 112808A, a genome-scale metabolic model of Staphylococcus aureus subsp aureus 112808A, version 2.01. It holds 11 reactions and 3 genes.

- ATP + Cobinamide + H+ ⇌ Adenosyl cobinamide + triphosphate(5-) in the cytosol. Cobinamide adenyltransferase (EC 2.5.1.17), no gene assigned.
- Adenosyl cobinamide + ATP → Adenosyl cobinamide phosphate + ADP + H+ in the cytosol. Adenosyl cobinamide kinase (EC 2.7.1.156), no gene assigned.
- Adenosyl cobinamide phosphate + GTP + H+ → Adenosine-GDP-cobinamide + Diphosphate in the cytosol. Adenosyl cobinamide phosphate guanyltransferase (EC 2.7.1.156), no gene assigned.
- Adenosine-GDP-cobinamide + N1-(alpha-D-ribosyl)-5,6-dimethylbenzimidazole → Adenosylcobalamin + GMP + H+ in the cytosol. Adenosylcobalamin 5-phosphate synthase (EC 3.1.3.73), no gene assigned.
- ATP + Cob(I)alamin + H+ ⇌ Adenosylcobalamin + triphosphate(5-) in the cytosol. cob(I)alamin adenosyltransferase (EC 2.5.1.17), no gene assigned.
- 2 S-Adenosyl-L-methionine + Coproporphyrinogen III → 2 CO2 + 2 5-Deoxyadenosine + 2 L-methionine + Protoporphyrinogen IX in the cytosol. Oxygen Independent coproporphyrinogen-III oxidase (EC 1.3.99.22), no gene assigned.
- N1-(5-Phospho-alpha-D-ribosyl)-5,6-dimethylbenzimidazole + H2O → phosphate + N1-(alpha-D-ribosyl)-5,6-dimethylbenzimidazole in the cytosol. alpha-ribazole 5-phosphate phosphatase (EC 3.1.3.-), no gene assigned.
- S-Adenosyl-L-methionine + Uroporphyrinogen III ⇌ S-Adenosyl-L-homocysteine + H+ + Precorrin 1 in the cytosol. S adenosyl L methionine uroporphyrinogen III C methyltransferase, encoded by M140OLGA_RS14890.
- S-Adenosyl-L-methionine + Precorrin 1 ⇌ S-Adenosyl-L-homocysteine + dihydrosirohydrochlorin in the cytosol. S adenosyl L methionine precorrin 1 C methyltransferase, encoded by M140OLGA_RS14890.
- dihydrosirohydrochlorin + NAD+ → H+ + NADH + sirohydrochlorin in the cytosol. sirohydrochlorin dehydrogenase (NAD) (EC 1.3.1.76, 2.1.1.107), encoded by 1137132.3.2152_2.peg or 1137132.3.752_1.peg.
- Fe2+ + sirohydrochlorin → 3 H+ + Siroheme in the cytosol. sirohydrochlorin ferrochelatase (EC 2.1.1.107, 1.3.1.76, 4.99.1.4), no gene assigned.